One subsystem of Path2Models BMID000000141601, a genome-scale metabolic model of Fluviicola taffensis (strain DSM 16823 / RW262 / RW262): 14 reactions and 16 genes.
The model assigns no subsystems; reactions are grouped by the KEGG pathway of their KEGG reaction, so a group may be only a fragment of its pathway. Arrows are two-way because the pipeline did not curate directions.

1. CDP-diacylglycerol:L-serine 3-phosphatidyltransferase, EC 2.7.8.8
   H(+) + CMP + 3-sn-phosphatidyl-L-serine <=> a CDP-diacylglycerol + L-serine  (intracellular)
   Genes: Fluta_2461
   KEGG R01800

2. CTP:phosphatidate cytidyltransferase, EC 2.7.7.41
   H(+) + diphosphate(3-) + a CDP-diacylglycerol <=> H(+) + a 1,2-diacylglycerol-3-phosphate + CTP(3-)  (intracellular)
   Genes: Fluta_2662 or MetaCyc_GHMH_2705_MONOMER
   KEGG R01799

3. acyl-CoA:1-acyl-sn-glycerol-3-phosphate 2-O-acyltransferase, EC 2.3.1.51
   a 1,2-diacylglycerol-3-phosphate + CoA <=> 1-acyl-sn-glycerol 3-phosphate + acyl-CoA  (intracellular)
   Genes: Fluta_1473
   KEGG R02241

4. acyl-CoA:sn-glycerol-3-phosphate 1-O-acyltransferase, EC 2.3.1.15
   CoA + 1-acyl-sn-glycerol 3-phosphate <=> acyl-CoA + sn-glycerol 3-phosphate(2-)  (intracellular)
   Genes: Fluta_1250 or Fluta_3172 or MetaCyc_GHMH_3216_MONOMER
   KEGG R00851

5. sn-Glycero-3-phosphoethanolamine glycerophosphohydrolase, EC 3.1.4.2, 3.1.4.46
   H2O + sn-glycero-3-phosphoethanolamine zwitterion <=> H(+) + ethanolamine + sn-glycerol 3-phosphate(2-)  (intracellular)
   Genes: Fluta_3285
   KEGG R01470

6. L-1-phosphatidylethanolamine:L-serine phosphatidyltransferase, EC 2.7.8.29
   ethanolamine + 3-sn-phosphatidyl-L-serine <=> sn-glycero-3-phosphoethanolamine zwitterion + L-serine  (intracellular)
   Genes: Fluta_2661
   KEGG R07376

7. Phsophatidyl-L-serine carboxy-lyase, EC 4.1.1.65
   H(+) + 3-sn-phosphatidyl-L-serine <=> CO(2) + sn-glycero-3-phosphoethanolamine zwitterion  (intracellular)
   Genes: Fluta_2661 or MetaCyc_GHMH_2704_MONOMER
   KEGG R02055

8. sn-Glycerol-3-phosphate:NAD+ 2-oxidoreductase, EC 1.1.1.261, 1.1.1.8, 1.1.1.94
   H(+) + NADH(2-) + glycerone phosphate <=> sn-glycerol 3-phosphate(2-) + NAD(+)  (intracellular)
   Genes: Fluta_1228
   KEGG R00842

9. sn-Glycerol-3-phosphate:NADP+ 2-oxidoreductase, EC 1.1.1.261, 1.1.1.94
   H(+) + NADPH + glycerone phosphate <=> NADP(+) + sn-glycerol 3-phosphate(2-)  (intracellular)
   Genes: Fluta_1228 or MetaCyc_GHMH_1250_MONOMER
   KEGG R00844

10. sn-Glycero-3-phosphocholine glycerophosphohydrolase, EC 3.1.4.2, 3.1.4.46
   H2O + L-alpha-glycerophosphocholine <=> H(+) + sn-glycerol 3-phosphate(2-) + choline  (intracellular)
   Genes: Fluta_3285
   KEGG R01030

11. ATP:1,2-diacylglycerol 3-phosphotransferase, EC 2.7.1.107
   H(+) + a 1,2-diacylglycerol-3-phosphate + ADP <=> ATP + 1,2-diacyl-sn-glycerol  (intracellular)
   Genes: Fluta_2376 or MetaCyc_GHMH_1217_MONOMER or MetaCyc_GHMH_2408_MONOMER
   KEGG R02240

12. 1,2-diacyl-sn-glycerol 3-phosphate phosphohydrolase, EC 3.1.3.4, 3.1.3.81
   1,2-diacyl-sn-glycerol + phosphate <=> a 1,2-diacylglycerol-3-phosphate + H2O  (intracellular)
   Genes: Fluta_2376
   KEGG R02239

13. CTP:1,2-diacyl-sn-glycerol 3-phosphotransferase, EC 2.7.1.174
   H(+) + a 1,2-diacylglycerol-3-phosphate + CDP <=> 1,2-diacyl-sn-glycerol + CTP(3-)  (intracellular)
   Genes: Fluta_2376
   KEGG R09944

14. Geranylgeranyl diphosphate:sn-3-O-(geranylgeranyl)glycerol 1-phosphate geranylgeranyltransferase, EC 2.5.1.42
   Geranylgeranyl diphosphate + sn-3-O-(geranylgeranyl)glycerol 1-phosphate(2-) <=> diphosphate(3-) + 2,3-bis-O-(geranylgeranyl)glycerol 1-phosphate(2-)  (intracellular)
   Genes: MetaCyc_GHMH_3953_MONOMER
   KEGG R04520

Subsystem: Glycerophospholipid metabolism